AGORA2 Salmonella enterica subsp enterica serovar Enteritidis str CDC 2010K 0956, a genome-scale metabolic model of Salmonella enterica subsp enterica serovar Enteritidis str CDC 2010K 0956: subsystems with one or two reactions

Carbon fixation pathways in prokaryotes
- 3-hydroxypropanoyl-CoA(4-) <=> H2O + acryloyl-CoA(4-) in the cytosol. 3-Hydroxypropionyl-CoA hydro-lyase, encoded by SEEE0956_RS26090 or SEEE0956_RS37280.

Phosphonate and phosphinate metabolism
- (2-Aminoethyl)phosphonate + Pyruvate => L-alanine + Phosphonoacetaldehyde in the cytosol. 2 aminoethylphosphonate pyruvate transaminase (EC 2.6.1.37), encoded by SEEE0956_RS43015.

Aminobenzoate degradation
- Benzamide + H2O => benzoate + Ammonium in the cytosol. Acylamide aminohydrolase (EC 3.5.1.4), encoded by SEEE0956_RS43955 or SEEE0956_RS42395.

Transport, extracellular
- Benzamide [extracellular space] <=> Benzamide [periplasm]. Benzamide diffusion extracellular to periplasm, no gene assigned.

Biosynthesis of siderophore group nonribosomal peptides
- H2O + Isochorismate => 2,3-Dihydro-2,3-dihydroxybenzoate + Pyruvate in the cytosol. isochorismatase (EC 3.3.2.1), encoded by SEEE0956_RS43785.
- 2,3-Dihydro-2,3-dihydroxybenzoate + NAD+ <=> 2,3-Dihydroxybenzoate + H+ + NADH in the cytosol. 2,3-dihydro-2,3-dihydroxybenzoate dehydrogenase (EC 1.3.1.28), encoded by SEEE0956_RS43790.

Nucleotide sugar metabolism
- dTTP + D-Glucose 1-phosphate + H+ => dTDP-glucose(2-) + Diphosphate in the cytosol. Glucose-1-Phosphate Thymidylyltransferase (EC 2.7.7.24), encoded by SEEE0956_RS44540 or SEEE0956_RS24875.
- dTDP-glucose(2-) => dTDP-4-dehydro-6-deoxy-alpha-D-glucose(2-) + H2O in the cytosol. DTDPglucose 4, 6-Dehydratase (EC 4.2.1.46), encoded by SEEE0956_RS44505 or SEEE0956_RS44550 or SEEE0956_RS24870.

tRNA Charging
- L-Glutamyl-tRNA(Glu) + H+ + NADPH => L-Glutamate 1-semialdehyde + NADP+ + tRNA (Glu) in the cytosol. glutamyl-tRNA reductase (EC 1.2.1.70), encoded by SEEE0956_RS31005.
- ATP + L-glutamate + tRNA (Glu) => AMP + L-Glutamyl-tRNA(Glu) + Diphosphate in the cytosol. Glutamyl-tRNA synthetase (EC 6.1.1.17), encoded by SEEE0956_RS26250.

Miscellaneous
- CO2 + H2O <=> H+ + Bicarbonate in the cytosol. Carboxylic Acid Dissociation (EC 4.2.1.1), encoded by SEEE0956_RS38935 or SEEE0956_RS45840.

Squalene and cholesterol synthesis
- Isopentenyl diphosphate <=> Dimethylallyl diphosphate in the cytosol. Isopentenyl-Diphosphate D-Isomerase (EC 5.3.3.2), encoded by SEEE0956_RS27990.

Aminophosphonate metabolism
- H2O + Phosphonoacetaldehyde => Acetaldehyde + phosphate in the cytosol. phosphonoacetaldehyde hydrolase (EC 3.11.1.1), encoded by SEEE0956_RS43020.

Oxidative phosphorylation
- H2O + Diphosphate => H+ + 2 phosphate in the cytosol. Inorganic Diphosphatase (EC 3.6.1.1), encoded by SEEE0956_RS41940.

Lipoate metabolism
- ATP + Lipoate <=> lipoyl-AMP(1-) + Diphosphate in the cytosol. RE1944 (EC 2.3.1.65), encoded by SEEE0956_RS40795 or SEEE0956_RS40800.

Selenoamino acid metabolism
- ATP + H2O + Selenide => AMP + phosphate + Selenophosphate in the cytosol. Selenophosphate Synthase (EC 2.7.9.3), encoded by SEEE0956_RS40005.

Naphthalene degradation
- Naphthyl-2-methyl-succinic acid + Succinyl-CoA <=> Naphthyl-2-methyl-succinyl-CoA + Succinate in the cytosol. Acetyl-CoA:acetoacetyl-CoA transferase, alpha subunit (EC 2.8.3.8) (EC 2.8.3.-), encoded by SEEE0956_RS32370 and SEEE0956_RS32370.